Path2Models BMID000000142607: Phosphonate and phosphinate metabolism
Organism: Bifidobacterium breve (strain NCIMB 8807 / UCC2003)
1 reaction and 1 gene.
The model assigns no subsystems; reactions are grouped by the KEGG pathway of their KEGG reaction, so a group may be only a fragment of its pathway. Arrows are two-way because the pipeline did not curate directions.

1. acetyl-CoA:demethylphosphinothricin N-acetyltransferase, EC 2.3.1.-
   H(+) + CoA + N-acetyl demethylphosphinothricin ⇌ acetyl-CoA(4-) + demethyl-phosphinothricin  (intracellular)
   Genes: Bbr_0721